Pathway: Metabolic pathways - Bacillus anthracis A16R (part 1 of 8)
KEGG pathway banr01100
Organism: Bacillus anthracis A16R (Prokaryotes > Bacteria > Bacilli > Bacillus)
The steps and any description are KEGG's general ones. This genome's genes are matched to them by orthology.
Class: Pathway map

## Fatty acid biosynthesis, elongation (module M00083, complete in this genome)
(1) Acetyl-[acyl-carrier protein] + Malonyl-[acyl-carrier protein] <=> Acetoacetyl-[acp]. Acetyl-[acyl-carrier protein] + Malonyl-[acyl-carrier protein] <=> Acetoacetyl-[acp] + CO2 + Acyl-carrier protein (R04355, EC 2.3.1.179). Catalysed by 3-oxoacyl-[acyl-carrier-protein] synthase II: A16R_12530.
(2) Acetoacetyl-[acp] <=> (3R)-3-Hydroxybutanoyl-[acyl-carrier protein]. (3R)-3-Hydroxybutanoyl-[acyl-carrier protein] + NADP+ <=> Acetoacetyl-[acp] + NADPH + H+ (R04533, EC 1.1.1.100). Catalysed by 3-oxoacyl-[acyl-carrier protein] reductase: A16R_01960, A16R_19060, A16R_32740, A16R_34410, A16R_34950, A16R_36630, A16R_39740, A16R_40430, fabG (A16R_49300).
(3) (3R)-3-Hydroxybutanoyl-[acyl-carrier protein] <=> But-2-enoyl-[acyl-carrier protein]. (3R)-3-Hydroxybutanoyl-[acyl-carrier protein] <=> But-2-enoyl-[acyl-carrier protein] + H2O (R04428, EC 4.2.1.59). Catalysed by 3-hydroxyacyl-[acyl-carrier-protein] dehydratase: A16R_29730, A16R_55820.
(4) But-2-enoyl-[acyl-carrier protein] <=> Butyryl-[acp]. Butyryl-[acp] + NAD+ <=> But-2-enoyl-[acyl-carrier protein] + NADH + H+ (R04429, EC 1.3.1.9). Catalysed by enoyl-[acyl-carrier protein] reductase I: A16R_13010. Alternatively: Butyryl-[acp] + NADP+ <=> But-2-enoyl-[acyl-carrier protein] + NADPH + H+ (R04430, EC 1.3.1.10). Catalysed by enoyl-[acyl-carrier protein] reductase I: A16R_13010.
(5) Butyryl-[acp] + Malonyl-[acyl-carrier protein] <=> 3-Oxohexanoyl-[acp]. Butyryl-[acp] + Malonyl-[acyl-carrier protein] <=> 3-Oxohexanoyl-[acp] + CO2 + Acyl-carrier protein (R04952, EC 2.3.1.179). Catalysed by 3-oxoacyl-[acyl-carrier-protein] synthase II: A16R_12530.
(6) 3-Oxohexanoyl-[acp] <=> (3R)-3-Hydroxyhexanoyl-[acyl-carrier protein]. (3R)-3-Hydroxyhexanoyl-[acyl-carrier protein] + NADP+ <=> 3-Oxohexanoyl-[acp] + NADPH + H+ (R04953, EC 1.1.1.100). Catalysed by 3-oxoacyl-[acyl-carrier protein] reductase: A16R_01960, A16R_19060, A16R_32740, A16R_34410, A16R_34950, A16R_36630, A16R_39740, A16R_40430, fabG.
(7) (3R)-3-Hydroxyhexanoyl-[acyl-carrier protein] <=> trans-Hex-2-enoyl-[acp]. (3R)-3-Hydroxyhexanoyl-[acyl-carrier protein] <=> trans-Hex-2-enoyl-[acp] + H2O (R04954, EC 4.2.1.59). Catalysed by 3-hydroxyacyl-[acyl-carrier-protein] dehydratase: A16R_29730, A16R_55820.
(8) trans-Hex-2-enoyl-[acp] <=> Hexanoyl-[acp]. Hexanoyl-[acp] + NAD+ <=> trans-Hex-2-enoyl-[acp] + NADH + H+ (R04955, EC 1.3.1.9). Catalysed by enoyl-[acyl-carrier protein] reductase I: A16R_13010. Alternatively: Hexanoyl-[acp] + NADP+ <=> trans-Hex-2-enoyl-[acp] + NADPH + H+ (R04956, EC 1.3.1.10). Catalysed by enoyl-[acyl-carrier protein] reductase I: A16R_13010.
(9) Hexanoyl-[acp] + Malonyl-[acyl-carrier protein] <=> 3-Oxooctanoyl-[acp]. Hexanoyl-[acp] + Malonyl-[acyl-carrier protein] <=> 3-Oxooctanoyl-[acp] + CO2 + Acyl-carrier protein (R04957, EC 2.3.1.179). Catalysed by 3-oxoacyl-[acyl-carrier-protein] synthase II: A16R_12530.
(10) 3-Oxooctanoyl-[acp] <=> (3R)-3-Hydroxyoctanoyl-[acyl-carrier protein]. (3R)-3-Hydroxyoctanoyl-[acyl-carrier protein] + NADP+ <=> 3-Oxooctanoyl-[acp] + NADPH + H+ (R04536, EC 1.1.1.100). Catalysed by 3-oxoacyl-[acyl-carrier protein] reductase: A16R_01960, A16R_19060, A16R_32740, A16R_34410, A16R_34950, A16R_36630, A16R_39740, A16R_40430, fabG.
(11) (3R)-3-Hydroxyoctanoyl-[acyl-carrier protein] <=> trans-Oct-2-enoyl-[acp]. (3R)-3-Hydroxyoctanoyl-[acyl-carrier protein] <=> trans-Oct-2-enoyl-[acp] + H2O (R04537, EC 4.2.1.59). Catalysed by 3-hydroxyacyl-[acyl-carrier-protein] dehydratase: A16R_29730, A16R_55820.
(12) trans-Oct-2-enoyl-[acp] <=> Octanoyl-[acp]. Octanoyl-[acp] + NAD+ <=> trans-Oct-2-enoyl-[acp] + NADH + H+ (R04958, EC 1.3.1.9). Catalysed by enoyl-[acyl-carrier protein] reductase I: A16R_13010. Alternatively: Octanoyl-[acp] + NADP+ <=> trans-Oct-2-enoyl-[acp] + NADPH + H+ (R04959, EC 1.3.1.10). Catalysed by enoyl-[acyl-carrier protein] reductase I: A16R_13010.
(13) Octanoyl-[acp] + Malonyl-[acyl-carrier protein] <=> 3-Oxodecanoyl-[acp]. Octanoyl-[acp] + Malonyl-[acyl-carrier protein] <=> 3-Oxodecanoyl-[acp] + CO2 + Acyl-carrier protein (R04960, EC 2.3.1.179). Catalysed by 3-oxoacyl-[acyl-carrier-protein] synthase II: A16R_12530.
(14) 3-Oxodecanoyl-[acp] <=> (3R)-3-Hydroxydecanoyl-[acyl-carrier protein]. (3R)-3-Hydroxydecanoyl-[acyl-carrier protein] + NADP+ <=> 3-Oxodecanoyl-[acp] + NADPH (R04534, EC 1.1.1.100). Catalysed by 3-oxoacyl-[acyl-carrier protein] reductase: A16R_01960, A16R_19060, A16R_32740, A16R_34410, A16R_34950, A16R_36630, A16R_39740, A16R_40430, fabG.
(15) (3R)-3-Hydroxydecanoyl-[acyl-carrier protein] <=> trans-Dec-2-enoyl-[acp]. (3R)-3-Hydroxydecanoyl-[acyl-carrier protein] <=> trans-Dec-2-enoyl-[acp] + H2O (R04535, EC 4.2.1.59). Catalysed by 3-hydroxyacyl-[acyl-carrier-protein] dehydratase: A16R_29730, A16R_55820.
(16) trans-Dec-2-enoyl-[acp] <=> Decanoyl-[acp]. Decanoyl-[acp] + NAD+ <=> trans-Dec-2-enoyl-[acp] + NADH + H+ (R04961, EC 1.3.1.9). Catalysed by enoyl-[acyl-carrier protein] reductase I: A16R_13010. Alternatively: Decanoyl-[acp] + NADP+ <=> trans-Dec-2-enoyl-[acp] + NADPH + H+ (R04962, EC 1.3.1.10). Catalysed by enoyl-[acyl-carrier protein] reductase I: A16R_13010.
(17) Decanoyl-[acp] + Malonyl-[acyl-carrier protein] <=> 3-Oxododecanoyl-[acp]. Decanoyl-[acp] + Malonyl-[acyl-carrier protein] <=> 3-Oxododecanoyl-[acp] + CO2 + Acyl-carrier protein (R04963, EC 2.3.1.179). Catalysed by 3-oxoacyl-[acyl-carrier-protein] synthase II: A16R_12530.
(18) 3-Oxododecanoyl-[acp] <=> (3R)-3-Hydroxydodecanoyl-[acyl-carrier protein]. (3R)-3-Hydroxydodecanoyl-[acyl-carrier protein] + NADP+ <=> 3-Oxododecanoyl-[acp] + NADPH + H+ (R04964, EC 1.1.1.100). Catalysed by 3-oxoacyl-[acyl-carrier protein] reductase: A16R_01960, A16R_19060, A16R_32740, A16R_34410, A16R_34950, A16R_36630, A16R_39740, A16R_40430, fabG.
(19) (3R)-3-Hydroxydodecanoyl-[acyl-carrier protein] <=> trans-Dodec-2-enoyl-[acp]. (3R)-3-Hydroxydodecanoyl-[acyl-carrier protein] <=> trans-Dodec-2-enoyl-[acp] + H2O (R04965, EC 4.2.1.59). Catalysed by 3-hydroxyacyl-[acyl-carrier-protein] dehydratase: A16R_29730, A16R_55820.
(20) trans-Dodec-2-enoyl-[acp] <=> Dodecanoyl-[acyl-carrier protein]. Dodecanoyl-[acyl-carrier protein] + NAD+ <=> trans-Dodec-2-enoyl-[acp] + NADH + H+ (R04724, EC 1.3.1.9). Catalysed by enoyl-[acyl-carrier protein] reductase I: A16R_13010. Alternatively: Dodecanoyl-[acyl-carrier protein] + NADP+ <=> trans-Dodec-2-enoyl-[acp] + NADPH + H+ (R04725, EC 1.3.1.10). Catalysed by enoyl-[acyl-carrier protein] reductase I: A16R_13010.
(21) Dodecanoyl-[acyl-carrier protein] + Malonyl-[acyl-carrier protein] <=> 3-Oxotetradecanoyl-[acp]. Dodecanoyl-[acyl-carrier protein] + Malonyl-[acyl-carrier protein] <=> 3-Oxotetradecanoyl-[acp] + CO2 + Acyl-carrier protein (R04726, EC 2.3.1.179). Catalysed by 3-oxoacyl-[acyl-carrier-protein] synthase II: A16R_12530.
(22) 3-Oxotetradecanoyl-[acp] <=> (3R)-3-Hydroxytetradecanoyl-[acyl-carrier protein]. (3R)-3-Hydroxytetradecanoyl-[acyl-carrier protein] + NADP+ <=> 3-Oxotetradecanoyl-[acp] + NADPH + H+ (R04566, EC 1.1.1.100). Catalysed by 3-oxoacyl-[acyl-carrier protein] reductase: A16R_01960, A16R_19060, A16R_32740, A16R_34410, A16R_34950, A16R_36630, A16R_39740, A16R_40430, fabG.
(23) (3R)-3-Hydroxytetradecanoyl-[acyl-carrier protein] <=> trans-Tetradec-2-enoyl-[acp]. (3R)-3-Hydroxytetradecanoyl-[acyl-carrier protein] <=> trans-Tetradec-2-enoyl-[acp] + H2O (R04568, EC 4.2.1.59). Catalysed by 3-hydroxyacyl-[acyl-carrier-protein] dehydratase: A16R_29730, A16R_55820.
(24) trans-Tetradec-2-enoyl-[acp] <=> Tetradecanoyl-[acp]. Tetradecanoyl-[acp] + NAD+ <=> trans-Tetradec-2-enoyl-[acp] + NADH + H+ (R04966, EC 1.3.1.9). Catalysed by enoyl-[acyl-carrier protein] reductase I: A16R_13010. Alternatively: Tetradecanoyl-[acp] + NADP+ <=> trans-Tetradec-2-enoyl-[acp] + NADPH + H+ (R04967, EC 1.3.1.10). Catalysed by enoyl-[acyl-carrier protein] reductase I: A16R_13010.
(25) Tetradecanoyl-[acp] + Malonyl-[acyl-carrier protein] <=> 3-Oxohexadecanoyl-[acp]. Tetradecanoyl-[acp] + Malonyl-[acyl-carrier protein] <=> 3-Oxohexadecanoyl-[acp] + CO2 + Acyl-carrier protein (R04968, EC 2.3.1.179). Catalysed by 3-oxoacyl-[acyl-carrier-protein] synthase II: A16R_12530.
(26) 3-Oxohexadecanoyl-[acp] <=> (3R)-3-Hydroxypalmitoyl-[acyl-carrier protein]. (3R)-3-Hydroxypalmitoyl-[acyl-carrier protein] + NADP+ <=> 3-Oxohexadecanoyl-[acp] + NADPH + H+ (R04543, EC 1.1.1.100). Catalysed by 3-oxoacyl-[acyl-carrier protein] reductase: A16R_01960, A16R_19060, A16R_32740, A16R_34410, A16R_34950, A16R_36630, A16R_39740, A16R_40430, fabG.
(27) (3R)-3-Hydroxypalmitoyl-[acyl-carrier protein] <=> trans-Hexadec-2-enoyl-[acp]. (3R)-3-Hydroxypalmitoyl-[acyl-carrier protein] <=> trans-Hexadec-2-enoyl-[acp] + H2O (R04544, EC 4.2.1.59). Catalysed by 3-hydroxyacyl-[acyl-carrier-protein] dehydratase: A16R_29730, A16R_55820.
(28) trans-Hexadec-2-enoyl-[acp] <=> Hexadecanoyl-[acp]. Hexadecanoyl-[acp] + NAD+ <=> trans-Hexadec-2-enoyl-[acp] + NADH + H+ (R04969, EC 1.3.1.9). Catalysed by enoyl-[acyl-carrier protein] reductase I: A16R_13010. Alternatively: Hexadecanoyl-[acp] + NADP+ <=> trans-Hexadec-2-enoyl-[acp] + NADPH + H+ (R04970, EC 1.3.1.10). Catalysed by enoyl-[acyl-carrier protein] reductase I: A16R_13010.

## Citrate cycle (TCA cycle, Krebs cycle) (module M00009, complete in this genome)
(1) Acetyl-CoA + Oxaloacetate <=> Citrate. Citrate + CoA <=> Acetyl-CoA + H2O + Oxaloacetate (R00351, EC 2.3.3.1, 2.3.3.5). Catalysed by citrate synthase: A16R_24090, A16R_48960.
(2) Citrate <=> Isocitrate. Citrate <=> cis-Aconitate + H2O (R01325, EC 4.2.1.3). Catalysed by aconitate hydratase: A16R_37260. Then: Isocitrate <=> cis-Aconitate + H2O (R01900, EC 4.2.1.3). Catalysed by aconitate hydratase: A16R_37260. Alternatively: Citrate <=> Isocitrate (R01324, EC 4.2.1.3). Catalysed by aconitate hydratase: A16R_37260.
(3) Isocitrate <=> 2-Oxoglutarate. Isocitrate + NADP+ <=> Oxalosuccinate + NADPH + H+ (R01899, EC 1.1.1.42). Catalysed by isocitrate dehydrogenase: A16R_48950. Then: Oxalosuccinate <=> 2-Oxoglutarate + CO2 (R00268, EC 1.1.1.42). Catalysed by isocitrate dehydrogenase: A16R_48950. Alternatively: Isocitrate + NADP+ <=> 2-Oxoglutarate + CO2 + NADPH + H+ (R00267, EC 1.1.1.42). Catalysed by isocitrate dehydrogenase: A16R_48950.
(4) 2-Oxoglutarate + Enzyme N6-(lipoyl)lysine => [Dihydrolipoyllysine-residue succinyltransferase] S-succinyldihydrolipoyllysine. 2-Oxoglutarate + Thiamin diphosphate <=> 3-Carboxy-1-hydroxypropyl-ThPP + CO2 (R00621, EC 1.2.4.2). Catalysed by 2-oxoglutarate dehydrogenase E1 component: A16R_13400. Then: 3-Carboxy-1-hydroxypropyl-ThPP + Enzyme N6-(lipoyl)lysine <=> [Dihydrolipoyllysine-residue succinyltransferase] S-succinyldihydrolipoyllysine + Thiamin diphosphate (R03316, EC 1.2.4.2). Catalysed by 2-oxoglutarate dehydrogenase E1 component: A16R_13400. Alternatively: 2-Oxoglutarate + Enzyme N6-(lipoyl)lysine <=> [Dihydrolipoyllysine-residue succinyltransferase] S-succinyldihydrolipoyllysine + CO2 (R01700, EC 1.2.4.2). Catalysed by 2-oxoglutarate dehydrogenase E1 component: A16R_13400.
(5) [Dihydrolipoyllysine-residue succinyltransferase] S-succinyldihydrolipoyllysine => Succinyl-CoA + Enzyme N6-(dihydrolipoyl)lysine. Succinyl-CoA + Enzyme N6-(dihydrolipoyl)lysine <=> CoA + [Dihydrolipoyllysine-residue succinyltransferase] S-succinyldihydrolipoyllysine (R02570, EC 2.3.1.61). Catalysed by 2-oxoglutarate dehydrogenase E2 component (dihydrolipoamide succinyltransferase): A16R_13390.
(6) Enzyme N6-(dihydrolipoyl)lysine <=> Enzyme N6-(lipoyl)lysine. Enzyme N6-(dihydrolipoyl)lysine + NAD+ <=> Enzyme N6-(lipoyl)lysine + NADH + H+ (R07618, EC 1.8.1.4). Catalysed by dihydrolipoyl dehydrogenase: A16R_28490, A16R_42360, A16R_44360.
* Alternative to steps 4-5: 2-Oxoglutarate <=> Succinyl-CoA. 2 Reduced ferredoxin + Succinyl-CoA + CO2 + 2 H+ <=> 2 Oxidized ferredoxin + 2-Oxoglutarate + CoA (R01197, EC 1.2.7.11, 1.2.7.3). Catalysed by 2-oxoglutarate/2-oxoacid ferredoxin oxidoreductase subunit alpha: A16R_39620; 2-oxoglutarate/2-oxoacid ferredoxin oxidoreductase subunit beta: A16R_39610.
(7) Succinyl-CoA <=> Succinate. ATP + Succinate + CoA <=> ADP + Orthophosphate + Succinyl-CoA (R00405, EC 6.2.1.5). Catalysed by succinyl-CoA synthetase alpha subunit: A16R_40260; succinyl-CoA synthetase beta subunit: A16R_40270. Alternatively: Succinyl-CoA + Acetate <=> Acetyl-CoA + Succinate (R10343, EC 2.8.3.18). Catalysed by succinyl-CoA:acetate CoA-transferase: A16R_19210.
(8) Succinate <=> Fumarate. Quinone + Succinate <=> Hydroquinone + Fumarate (R02164, EC 1.3.5.1). Catalysed by succinate dehydrogenase flavoprotein subunit: A16R_60375; succinate dehydrogenase iron-sulfur subunit: A16R_48100; succinate dehydrogenase cytochrome b subunit: A16R_48130.
(9) Fumarate <=> (S)-Malate. (S)-Malate <=> Fumarate + H2O (R01082, EC 4.2.1.2). Catalysed by fumarate hydratase, class I: A16R_04720; fumarate hydratase, class II: A16R_18270.
(10) (S)-Malate <=> Oxaloacetate. (S)-Malate + NAD+ <=> Oxaloacetate + NADH + H+ (R00342, EC 1.1.1.37). Catalysed by malate dehydrogenase: A16R_48940. Alternatively: (S)-Malate + Quinone <=> Oxaloacetate + Hydroquinone (R00361, EC 1.1.5.4). Catalysed by malate dehydrogenase (quinone): A16R_30450.

## Tetrahydrofolate biosynthesis, GTP => THF (module M00126, complete in this genome)
(1) GTP <=> Formamidopyrimidine nucleoside triphosphate. GTP + H2O <=> Formamidopyrimidine nucleoside triphosphate (R00428, EC 3.5.4.16). Catalysed by GTP cyclohydrolase IA: A16R_15930.
(2) Formamidopyrimidine nucleoside triphosphate <=> 2,5-Diaminopyrimidine nucleoside triphosphate. Formamidopyrimidine nucleoside triphosphate + H2O <=> 2,5-Diaminopyrimidine nucleoside triphosphate + Formate (R05046, EC 3.5.4.16). Catalysed by GTP cyclohydrolase IA: A16R_15930.
(3) 2,5-Diaminopyrimidine nucleoside triphosphate <=> 2,5-Diamino-6-(5'-triphosphoryl-3',4'-trihydroxy-2'-oxopentyl)-amino-4-oxopyrimidine (R05048, EC 3.5.4.16). Catalysed by GTP cyclohydrolase IA: A16R_15930.
(4) 2,5-Diamino-6-(5'-triphosphoryl-3',4'-trihydroxy-2'-oxopentyl)-amino-4-oxopyrimidine <=> 7,8-Dihydroneopterin 3'-triphosphate. 7,8-Dihydroneopterin 3'-triphosphate + H2O <=> 2,5-Diamino-6-(5'-triphosphoryl-3',4'-trihydroxy-2'-oxopentyl)-amino-4-oxopyrimidine (R04639, EC 3.5.4.16). Catalysed by GTP cyclohydrolase IA: A16R_15930.
(5) 7,8-Dihydroneopterin 3'-triphosphate <=> Dihydroneopterin phosphate. 7,8-Dihydroneopterin 3'-triphosphate + H2O <=> Dihydroneopterin phosphate + Diphosphate (R04638, EC 3.6.1.67). Catalysed by dihydroneopterin triphosphate diphosphatase: A16R_27860.
(6) Dihydroneopterin phosphate <=> 7,8-Dihydroneopterin. Reaction R04621. No gene is listed for this step.
* Alternative to steps 5-6: 7,8-Dihydroneopterin 3'-triphosphate <=> 7,8-Dihydroneopterin. 7,8-Dihydroneopterin 3'-triphosphate + 3 H2O <=> 7,8-Dihydroneopterin + 3 Orthophosphate (R04620, EC 3.1.3.1). Catalysed by alkaline phosphatase: A16R_30740, A16R_46280.
(7) 7,8-Dihydroneopterin <=> 6-(Hydroxymethyl)-7,8-dihydropterin. 7,8-Dihydroneopterin <=> Glycolaldehyde + 6-(Hydroxymethyl)-7,8-dihydropterin (R03504, EC 4.1.2.25). Catalysed by 7,8-dihydroneopterin aldolase/epimerase/oxygenase: A16R_00800.
(8) 6-(Hydroxymethyl)-7,8-dihydropterin <=> 6-Hydroxymethyl-7,8-dihydropterin diphosphate. ATP + 6-(Hydroxymethyl)-7,8-dihydropterin <=> AMP + 6-Hydroxymethyl-7,8-dihydropterin diphosphate (R03503, EC 2.7.6.3). Catalysed by 2-amino-4-hydroxy-6-hydroxymethyldihydropteridine diphosphokinase: A16R_00810.
(9) From the product of step 7: 6-(Hydroxymethyl)-7,8-dihydropterin <=> Dihydropteroate. 6-(Hydroxymethyl)-7,8-dihydropterin + 4-Aminobenzoate <=> Dihydropteroate + H2O (R03066, EC 2.5.1.15). Catalysed by dihydropteroate synthase: A16R_00790.
(10) From the product of step 8: 6-Hydroxymethyl-7,8-dihydropterin diphosphate <=> Dihydropteroate. 6-Hydroxymethyl-7,8-dihydropterin diphosphate + 4-Aminobenzoate <=> Diphosphate + Dihydropteroate (R03067, EC 2.5.1.15). Catalysed by dihydropteroate synthase: A16R_00790.
(11) Dihydropteroate <=> Dihydrofolate. ATP + Dihydropteroate + L-Glutamate <=> ADP + Orthophosphate + Dihydrofolate (R02237, EC 6.3.2.12, 6.3.2.17). Catalysed by dihydrofolate synthase / folylpolyglutamate synthase: A16R_47470.
(12) Dihydrofolate <=> Tetrahydrofolate. Tetrahydrofolate + NAD+ <=> Dihydrofolate + NADH + H+ (R00936, EC 1.5.1.3). Catalysed by dihydrofolate reductase: A16R_23010. Alternatively: Tetrahydrofolate + NADP+ <=> Dihydrofolate + NADPH + H+ (R00939, EC 1.5.1.3). Catalysed by dihydrofolate reductase: A16R_23010.

## Pentose phosphate pathway (Pentose phosphate cycle) (module M00004, complete in this genome)
(1) beta-D-Glucose 6-phosphate <=> D-Glucono-1,5-lactone 6-phosphate. beta-D-Glucose 6-phosphate + NADP+ <=> D-Glucono-1,5-lactone 6-phosphate + NADPH + H+ (R02736, EC 1.1.1.363, 1.1.1.49). Catalysed by glucose-6-phosphate 1-dehydrogenase: A16R_34890. Alternatively: beta-D-Glucose 6-phosphate + NAD+ <=> D-Glucono-1,5-lactone 6-phosphate + NADH + H+ (R10907, EC 1.1.1.363). Catalysed by glucose-6-phosphate 1-dehydrogenase: A16R_34890.
(2) D-Glucono-1,5-lactone 6-phosphate <=> 6-Phospho-D-gluconate. D-Glucono-1,5-lactone 6-phosphate + H2O <=> 6-Phospho-D-gluconate (R02035, EC 3.1.1.31). Catalysed by 6-phosphogluconolactonase: A16R_34830.
(3) 6-Phospho-D-gluconate <=> D-Ribulose 5-phosphate. 6-Phospho-D-gluconate + NADP+ <=> D-Ribulose 5-phosphate + CO2 + NADPH + H+ (R01528, EC 1.1.1.44). Catalysed by 6-phosphogluconate dehydrogenase: A16R_01870, A16R_34870. Alternatively: 6-Phospho-D-gluconate + NAD+ <=> D-Ribulose 5-phosphate + CO2 + NADH + H+ (R10221, EC 1.1.1.343). Catalysed by 6-phosphogluconate dehydrogenase: A16R_01870, A16R_34870.
(4) D-Ribulose 5-phosphate <=> D-Xylulose 5-phosphate (R01529, EC 5.1.3.1). Catalysed by ribulose-phosphate 3-epimerase: A16R_40530.
(5) From the product of step 3: D-Ribulose 5-phosphate <=> D-Ribose 5-phosphate. D-Ribose 5-phosphate <=> D-Ribulose 5-phosphate (R01056, EC 5.3.1.6). Catalysed by ribose 5-phosphate isomerase A: A16R_28670; ribose 5-phosphate isomerase B: A16R_56370.
(6) D-Ribose 5-phosphate + D-Xylulose 5-phosphate <=> Sedoheptulose 7-phosphate + D-Glyceraldehyde 3-phosphate. Sedoheptulose 7-phosphate + D-Glyceraldehyde 3-phosphate <=> D-Ribose 5-phosphate + D-Xylulose 5-phosphate (R01641, EC 2.2.1.1). Catalysed by transketolase: A16R_34880, A16R_37940.
(7) Sedoheptulose 7-phosphate + D-Glyceraldehyde 3-phosphate <=> D-Erythrose 4-phosphate + D-Fructose 6-phosphate (R08575, EC 2.2.1.2). Catalysed by transaldolase: A16R_07390, A16R_34860.
(8) D-Erythrose 4-phosphate + D-Xylulose 5-phosphate <=> D-Fructose 6-phosphate + D-Glyceraldehyde 3-phosphate. D-Fructose 6-phosphate + D-Glyceraldehyde 3-phosphate <=> D-Erythrose 4-phosphate + D-Xylulose 5-phosphate (R01067, EC 2.2.1.1). Catalysed by transketolase: A16R_34880, A16R_37940.
(9) D-Fructose 6-phosphate <=> alpha-D-Glucose 6-phosphate. alpha-D-Glucose 6-phosphate <=> D-Fructose 6-phosphate (R13199, EC 5.3.1.9). Catalysed by glucose-6-phosphate isomerase: A16R_52130.
(10) alpha-D-Glucose 6-phosphate <=> beta-D-Glucose 6-phosphate (R02739, EC 5.3.1.9). Catalysed by glucose-6-phosphate isomerase: A16R_52130.

## Valine/isoleucine biosynthesis, pyruvate => valine / 2-oxobutanoate => isoleucine (module M00019, complete in this genome)
(1) Pyruvate <=> (S)-2-Acetolactate. (S)-2-Acetolactate + CO2 <=> 2 Pyruvate (R00226, EC 2.2.1.6). Catalysed by acetolactate synthase I/II/III large subunit: A16R_09570, A16R_14790, A16R_19080; acetolactate synthase I/III small subunit: A16R_14800, A16R_19090.
(2) (S)-2-Acetolactate <=> 3-Hydroxy-3-methyl-2-oxobutanoic acid (R05071, EC 1.1.1.86). Catalysed by ketol-acid reductoisomerase: A16R_14810, A16R_19100.
(3) 3-Hydroxy-3-methyl-2-oxobutanoic acid => (R)-2,3-Dihydroxy-3-methylbutanoate. (R)-2,3-Dihydroxy-3-methylbutanoate + NADP+ <=> 3-Hydroxy-3-methyl-2-oxobutanoic acid + NADPH + H+ (R04440, EC 1.1.1.86). Catalysed by ketol-acid reductoisomerase: A16R_14810, A16R_19100.
* Alternative to steps 2-3: (S)-2-Acetolactate => (R)-2,3-Dihydroxy-3-methylbutanoate. (R)-2,3-Dihydroxy-3-methylbutanoate + NADP+ <=> (S)-2-Acetolactate + NADPH + H+ (R04439, EC 1.1.1.86). Catalysed by ketol-acid reductoisomerase: A16R_14810, A16R_19100.
(4) (R)-2,3-Dihydroxy-3-methylbutanoate <=> 3-Methyl-2-oxobutanoic acid. (R)-2,3-Dihydroxy-3-methylbutanoate <=> 3-Methyl-2-oxobutanoic acid + H2O (R04441, EC 4.2.1.9). Catalysed by dihydroxy-acid dehydratase: A16R_19110.
(5) 3-Methyl-2-oxobutanoic acid <=> L-Valine. L-Valine + 2-Oxoglutarate <=> 3-Methyl-2-oxobutanoic acid + L-Glutamate (R01214, EC 2.6.1.42). Catalysed by branched-chain amino acid aminotransferase: A16R_14780, A16R_19070.
(6) New starting compound: 2-Oxobutanoate <=> (S)-2-Aceto-2-hydroxybutanoate. Pyruvate + 2-Oxobutanoate <=> (S)-2-Aceto-2-hydroxybutanoate + CO2 (R08648, EC 2.2.1.6). Catalysed by acetolactate synthase I/II/III large subunit: A16R_09570, A16R_14790, A16R_19080; acetolactate synthase I/III small subunit: A16R_14800, A16R_19090.
(7) (S)-2-Aceto-2-hydroxybutanoate <=> (R)-3-Hydroxy-3-methyl-2-oxopentanoate (R05069, EC 1.1.1.86). Catalysed by ketol-acid reductoisomerase: A16R_14810, A16R_19100.
(8) (R)-3-Hydroxy-3-methyl-2-oxopentanoate => (R)-2,3-Dihydroxy-3-methylpentanoate. (R)-2,3-Dihydroxy-3-methylpentanoate + NADP+ <=> (R)-3-Hydroxy-3-methyl-2-oxopentanoate + NADPH + H+ (R05068, EC 1.1.1.86). Catalysed by ketol-acid reductoisomerase: A16R_14810, A16R_19100.
(9) (R)-2,3-Dihydroxy-3-methylpentanoate <=> (S)-3-Methyl-2-oxopentanoic acid. (R)-2,3-Dihydroxy-3-methylpentanoate <=> (S)-3-Methyl-2-oxopentanoic acid + H2O (R05070, EC 4.2.1.9). Catalysed by dihydroxy-acid dehydratase: A16R_19110.
(10) (S)-3-Methyl-2-oxopentanoic acid <=> L-Isoleucine. L-Isoleucine + 2-Oxoglutarate <=> (S)-3-Methyl-2-oxopentanoic acid + L-Glutamate (R02199, EC 2.6.1.42). Catalysed by branched-chain amino acid aminotransferase: A16R_14780, A16R_19070.

## De novo purine biosynthesis, PRPP + glutamine => IMP (module M00048, complete in this genome)
(1) 5-Phospho-alpha-D-ribose 1-diphosphate + L-Glutamine <=> 5-Phosphoribosylamine. 5-Phosphoribosylamine + Diphosphate + L-Glutamate <=> L-Glutamine + 5-Phospho-alpha-D-ribose 1-diphosphate + H2O (R01072, EC 2.4.2.14). Catalysed by amidophosphoribosyltransferase: A16R_03370.
(2) 5-Phosphoribosylamine <=> 5'-Phosphoribosylglycinamide. ATP + 5-Phosphoribosylamine + Glycine <=> ADP + Orthophosphate + 5'-Phosphoribosylglycinamide (R04144, EC 6.3.4.13). Catalysed by phosphoribosylamine---glycine ligase: A16R_03410.
(3) 5'-Phosphoribosylglycinamide <=> 5'-Phosphoribosyl-N-formylglycinamide. 10-Formyltetrahydrofolate + 5'-Phosphoribosylglycinamide <=> Tetrahydrofolate + 5'-Phosphoribosyl-N-formylglycinamide (R04325, EC 2.1.2.2). Catalysed by phosphoribosylglycinamide formyltransferase 1: A16R_03390.
(4) 5'-Phosphoribosyl-N-formylglycinamide <=> 2-(Formamido)-N1-(5'-phosphoribosyl)acetamidine. ATP + 5'-Phosphoribosyl-N-formylglycinamide + L-Glutamine + H2O <=> ADP + Orthophosphate + 2-(Formamido)-N1-(5'-phosphoribosyl)acetamidine + L-Glutamate (R04463, EC 6.3.5.3). Catalysed by phosphoribosylformylglycinamidine synthase subunit PurS: A16R_03330; phosphoribosylformylglycinamidine synthase subunit PurQ / glutaminase: A16R_58375; phosphoribosylformylglycinamidine synthase subunit PurL: A16R_03360.
(5) 2-(Formamido)-N1-(5'-phosphoribosyl)acetamidine <=> Aminoimidazole ribotide. ATP + 2-(Formamido)-N1-(5'-phosphoribosyl)acetamidine <=> ADP + Orthophosphate + Aminoimidazole ribotide (R04208, EC 6.3.3.1). Catalysed by phosphoribosylformylglycinamidine cyclo-ligase: A16R_03380.
(6) Aminoimidazole ribotide <=> 5-Carboxyamino-1-(5-phospho-D-ribosyl)imidazole. ATP + Aminoimidazole ribotide + HCO3- <=> ADP + Orthophosphate + 5-Carboxyamino-1-(5-phospho-D-ribosyl)imidazole (R07404, EC 6.3.4.18). Catalysed by 5-(carboxyamino)imidazole ribonucleotide synthase: A16R_03290.
(7) 5-Carboxyamino-1-(5-phospho-D-ribosyl)imidazole <=> 1-(5-Phospho-D-ribosyl)-5-amino-4-imidazolecarboxylate (R07405, EC 5.4.99.18). Catalysed by 5-(carboxyamino)imidazole ribonucleotide mutase: A16R_03280.
(8) 1-(5-Phospho-D-ribosyl)-5-amino-4-imidazolecarboxylate <=> 1-(5'-Phosphoribosyl)-5-amino-4-(N-succinocarboxamide)-imidazole. ATP + 1-(5-Phospho-D-ribosyl)-5-amino-4-imidazolecarboxylate + L-Aspartate <=> ADP + Orthophosphate + 1-(5'-Phosphoribosyl)-5-amino-4-(N-succinocarboxamide)-imidazole (R04591, EC 6.3.2.6). Catalysed by phosphoribosylaminoimidazole-succinocarboxamide synthase: A16R_03320.
(9) 1-(5'-Phosphoribosyl)-5-amino-4-(N-succinocarboxamide)-imidazole <=> 1-(5'-Phosphoribosyl)-5-amino-4-imidazolecarboxamide. 1-(5'-Phosphoribosyl)-5-amino-4-(N-succinocarboxamide)-imidazole <=> Fumarate + 1-(5'-Phosphoribosyl)-5-amino-4-imidazolecarboxamide (R04559, EC 4.3.2.2). Catalysed by adenylosuccinate lyase: A16R_58370.
(10) 1-(5'-Phosphoribosyl)-5-amino-4-imidazolecarboxamide <=> 1-(5'-Phosphoribosyl)-5-formamido-4-imidazolecarboxamide. 10-Formyltetrahydrofolate + 1-(5'-Phosphoribosyl)-5-amino-4-imidazolecarboxamide <=> Tetrahydrofolate + 1-(5'-Phosphoribosyl)-5-formamido-4-imidazolecarboxamide (R04560, EC 2.1.2.3). Catalysed by phosphoribosylaminoimidazolecarboxamide formyltransferase / IMP cyclohydrolase: A16R_03400.
(11) 1-(5'-Phosphoribosyl)-5-formamido-4-imidazolecarboxamide <=> IMP. IMP + H2O <=> 1-(5'-Phosphoribosyl)-5-formamido-4-imidazolecarboxamide (R01127, EC 3.5.4.10). Catalysed by phosphoribosylaminoimidazolecarboxamide formyltransferase / IMP cyclohydrolase: A16R_03400.

## Methionine salvage pathway (module M00034, complete in this genome)
(1) L-Methionine <=> S-Adenosyl-L-methionine. Orthophosphate + Diphosphate + S-Adenosyl-L-methionine <=> ATP + L-Methionine + H2O (R00177, EC 2.5.1.6). Catalysed by S-adenosylmethionine synthetase: A16R_60475.
(2) S-Adenosyl-L-methionine <=> S-Adenosylmethioninamine. S-Adenosyl-L-methionine + H+ <=> S-Adenosylmethioninamine + CO2 (R00178, EC 4.1.1.50). Catalysed by S-adenosylmethionine decarboxylase: A16R_48820, A16R_55220.
(3) S-Adenosylmethioninamine <=> 5'-Methylthioadenosine. S-Adenosylmethioninamine + Putrescine <=> 5'-Methylthioadenosine + Spermidine (R01920, EC 2.5.1.16). Catalysed by spermidine synthase: speE (A16R_55210), A16R_56970.
(4) 5'-Methylthioadenosine <=> 5-Methylthio-D-ribose. 5'-Methylthioadenosine + H2O <=> Adenine + 5-Methylthio-D-ribose (R01401, EC 3.2.2.9). Catalysed by adenosylhomocysteine nucleosidase: A16R_26270, A16R_29410, A16R_46600.
(5) 5-Methylthio-D-ribose <=> S-Methyl-5-thio-D-ribose 1-phosphate. ATP + 5-Methylthio-D-ribose <=> ADP + S-Methyl-5-thio-D-ribose 1-phosphate (R04143, EC 2.7.1.100). Catalysed by 5-methylthioribose kinase: A16R_03880, A16R_43070.
* Alternative to steps 4-5: 5'-Methylthioadenosine <=> S-Methyl-5-thio-D-ribose 1-phosphate. 5'-Methylthioadenosine + Orthophosphate <=> Adenine + S-Methyl-5-thio-D-ribose 1-phosphate (R01402, EC 2.4.2.28). Catalysed by purine-nucleoside/S-methyl-5'-thioadenosine phosphorylase / adenosine deaminase: A16R_40980.
(6) S-Methyl-5-thio-D-ribose 1-phosphate <=> S-Methyl-5-thio-D-ribulose 1-phosphate (R04420, EC 5.3.1.23). Catalysed by methylthioribose-1-phosphate isomerase: A16R_03890, mtnA (A16R_43060).
(7) S-Methyl-5-thio-D-ribulose 1-phosphate <=> 2,3-Diketo-5-methylthiopentyl-1-phosphate. S-Methyl-5-thio-D-ribulose 1-phosphate <=> 2,3-Diketo-5-methylthiopentyl-1-phosphate + H2O (R07392, EC 4.2.1.109). Catalysed by methylthioribulose-1-phosphate dehydratase: A16R_43120.
(8) 2,3-Diketo-5-methylthiopentyl-1-phosphate <=> 2-Hydroxy-3-keto-5-methylthiopentenyl-1-phosphate (R07393, EC 5.3.2.5). Catalysed by 2,3-diketo-5-methylthiopentyl-1-phosphate enolase: A16R_43100.
(9) 2-Hydroxy-3-keto-5-methylthiopentenyl-1-phosphate <=> 1,2-Dihydroxy-5-(methylthio)pent-1-en-3-one. 2-Hydroxy-3-keto-5-methylthiopentenyl-1-phosphate + H2O <=> 1,2-Dihydroxy-5-(methylthio)pent-1-en-3-one + Orthophosphate (R07394, EC 3.1.3.87). Catalysed by 2-hydroxy-3-keto-5-methylthiopentenyl-1-phosphate phosphatase: A16R_43110.
(10) 1,2-Dihydroxy-5-(methylthio)pent-1-en-3-one <=> 4-Methylthio-2-oxobutanoic acid. 1,2-Dihydroxy-5-(methylthio)pent-1-en-3-one + Oxygen <=> 4-Methylthio-2-oxobutanoic acid + Formate (R07364, EC 1.13.11.54). Catalysed by 1,2-dihydroxy-3-keto-5-methylthiopentene dioxygenase: A16R_43130.
(11) 4-Methylthio-2-oxobutanoic acid => L-Methionine. L-Glutamine + 4-Methylthio-2-oxobutanoic acid <=> 2-Oxoglutaramate + L-Methionine (R12507, EC 2.6.1.117). Catalysed by L-glutamine---4-(methylsulfanyl)-2-oxobutanoate aminotransferase: A16R_43090.

## Glycolysis (Embden-Meyerhof pathway), glucose => pyruvate (module M00001, complete in this genome)
(1) alpha-D-Glucose <=> alpha-D-Glucose 6-phosphate. ATP + alpha-D-Glucose <=> ADP + alpha-D-Glucose 6-phosphate (R01786, EC 2.7.1.2). Catalysed by glucokinase: A16R_45380.
(2) alpha-D-Glucose 6-phosphate <=> D-Fructose 6-phosphate. Reaction R13199 (A16R_52130), as in step 9 of module M00004.
(3) D-Fructose 6-phosphate <=> D-Fructose 1,6-bisphosphate. ATP + D-Fructose 6-phosphate <=> ADP + D-Fructose 1,6-bisphosphate (R00756, EC 2.7.1.11). Catalysed by 6-phosphofructokinase 1: A16R_49010.
(4) D-Fructose 1,6-bisphosphate <=> Glycerone phosphate + D-Glyceraldehyde 3-phosphate (R01068, EC 4.1.2.13). Catalysed by fructose-bisphosphate aldolase, class II: A16R_25770, A16R_56570.
